Polyketide sugar unit biosynthesis - Pseudomonas aeruginosa B18
KEGG pathway sech00523
Organism: Pseudomonas aeruginosa B18 (Prokaryotes > Bacteria > other Gammaproteobacteria > Pseudomonas)
Genes are placed on KEGG's reference pathway by orthology. The organism may not use every step.
Class: Metabolism > Metabolism of terpenoids and polyketides

dTDP-L-Rha biosynthesis, Glc-1P => dTDP-L-Rha (module M00793, complete in this genome):
(1) D-Glucose 1-phosphate => dTDP-glucose. dTTP + D-Glucose 1-phosphate <=> Diphosphate + dTDP-glucose (R02328, EC 2.7.7.24). Catalysed by glucose-1-phosphate thymidylyltransferase: B18_10010.
(2) dTDP-glucose => dTDP-4-oxo-6-deoxy-D-glucose. dTDP-glucose <=> dTDP-4-oxo-6-deoxy-D-glucose + H2O (R06513, EC 4.2.1.46). Catalysed by dTDP-glucose 4,6-dehydratase: B18_10020.
(3) dTDP-4-oxo-6-deoxy-D-glucose <=> dTDP-4-dehydro-beta-L-rhamnose (R06514, EC 5.1.3.13). Catalysed by dTDP-4-dehydrorhamnose 3,5-epimerase: B18_10005.
(4) dTDP-4-dehydro-beta-L-rhamnose => dTDP-L-rhamnose. dTDP-L-rhamnose + NADP+ <=> dTDP-4-dehydro-beta-L-rhamnose + NADPH + H+ (R02777, EC 1.1.1.133). Catalysed by dTDP-4-dehydrorhamnose reductase: B18_03450, B18_10015.

Modules complete in this genome:
* dTDP-L-Rha biosynthesis, Glc-1P => dTDP-L-Rha (M00793)
